A KEGG organism pathway
Organism: Bacillus cereus AH187 (Prokaryotes > Bacteria > Bacilli > Bacillus)
Derived from the reference map by orthology, which does not show that the pathway is active here.
Only part of this genome's gene assignments is listed here. (part 5 of 8)

Reaction sequence 72
3. alpha-D-Galactose 1-phosphate + UDP-glucose <=> UDP-alpha-D-galactose + D-Glucose 1-phosphate. UDP-glucose + alpha-D-Galactose 1-phosphate <=> D-Glucose 1-phosphate + UDP-alpha-D-galactose (R00955, EC 2.7.7.12). Catalysed by UDPglucose--hexose-1-phosphate uridylyltransferase: galT (BCAH187_A2114).
4. UDP-alpha-D-galactose <=> UDP-glucose. UDP-glucose <=> UDP-alpha-D-galactose (R00291, EC 5.1.3.2). Catalysed by UDP-glucose 4-epimerase: BCAH187_A0338, BCAH187_A0563, galE1 (BCAH187_A5434), galE3 (BCAH187_A5437), galE2 (BCAH187_A5636).

Reaction sequence 73
1. Starch <=> D-Glucose 1-phosphate. Starch + Orthophosphate <=> Amylose + D-Glucose 1-phosphate (R02111, EC 2.4.1.1). Catalysed by glycogen phosphorylase: glgP (BCAH187_A5005); pullulanase: pulA (BCAH187_A2786), BCAH187_A4837.
2. D-Glucose 1-phosphate <=> D-Glucose 6-phosphate (R08639, EC 5.4.2.2). Catalysed by phosphoglucomutase: BCAH187_A5064.

Reaction sequence 74 (genes listed for only part of it)
1. GMP <=> Guanosine. GMP + H2O <=> Guanosine + Orthophosphate (R01227, EC 3.1.3.5). Catalysed by 5'-nucleotidase: BCAH187_A4233; 5'-nucleotidase / UDP-sugar diphosphatase: BCAH187_A3181.
2. Guanosine <=> Guanine. Guanosine + Orthophosphate <=> Guanine + alpha-D-Ribose 1-phosphate (R02147, EC 2.4.2.1). Catalysed by purine-nucleoside phosphorylase: BCAH187_A4219; purine-nucleoside phosphorylase: deoD; purine-nucleoside/S-methyl-5'-thioadenosine phosphorylase / adenosine deaminase: BCAH187_A3953.
3. Guanine <=> Xanthine. Reaction R01676.
4. Xanthine <=> Urate. Reaction R02103 or R02107.

Reaction sequence 75 (genes listed for only part of it)
1. D-Glucose 1-phosphate <=> CDP-glucose. CTP + D-Glucose 1-phosphate <=> Diphosphate + CDP-glucose (R00956, EC 2.7.7.33). Catalysed by glucose-1-phosphate cytidylyltransferase: rfbF (BCAH187_A3399).
2. CDP-glucose <=> CDP-4-dehydro-6-deoxy-D-glucose. CDP-glucose <=> CDP-4-dehydro-6-deoxy-D-glucose + H2O (R02426, EC 4.2.1.45). Catalysed by CDP-glucose 4,6-dehydratase: rfbG (BCAH187_A3400).
3. CDP-4-dehydro-6-deoxy-D-glucose <=> CDP-4-dehydro-3,6-dideoxy-D-glucose. Reaction R03391 or R03392.
4. CDP-4-dehydro-3,6-dideoxy-D-glucose <=> CDP-abequose. Reaction R08711.

Reaction sequence 76 (genes listed for only part of it)
1. UDP-glucose <=> UDP-glucuronate. UDP-glucose + H2O + 2 NAD+ <=> UDP-glucuronate + 2 NADH + 2 H+ (R00286, EC 1.1.1.22). Catalysed by UDPglucose 6-dehydrogenase: ugd (BCAH187_A5366).
2. UDP-glucuronate <=> UDP-D-xylose. UDP-glucuronate <=> UDP-D-xylose + CO2 (R01384, EC 4.1.1.35). Catalysed by UDP-glucuronate decarboxylase: BCAH187_A3402.
3. UDP-D-xylose <=> UDP-L-arabinose. Reaction R01473.

Reaction sequence 77 (genes listed for only part of it)
1. D-Mannose <=> D-Mannose 6-phosphate. Reaction R01326.
2. D-Mannose 6-phosphate <=> D-Mannose 1-phosphate (R01818, EC 5.4.2.8). Catalysed by mannose-1-phosphate guanylyltransferase / phosphomannomutase: BCAH187_A4400.
3. D-Mannose 1-phosphate <=> GDP-mannose. GTP + D-Mannose 1-phosphate <=> Diphosphate + GDP-mannose (R00885, EC 2.7.7.13). Catalysed by mannose-1-phosphate guanylyltransferase / phosphomannomutase: BCAH187_A4400.

Further reactions
(S)-Methylmalonyl-CoA <=> (R)-Methylmalonyl-CoA. (R)-Methylmalonyl-CoA <=> (S)-Methylmalonyl-CoA (R02765, EC 5.1.99.1). Catalysed by methylmalonyl-CoA/ethylmalonyl-CoA epimerase: BCAH187_A2017.
Catechol <=> 2-Hydroxymuconate semialdehyde. Catechol + Oxygen <=> 2-Hydroxymuconate semialdehyde (R00816, EC 1.13.11.2). Catalysed by catechol 2,3-dioxygenase: BCAH187_A3546, BCAH187_A4491.
2-Hydroxymuconate <=> gamma-Oxalocrotonate (R03966, EC 5.3.2.6). Catalysed by 4-oxalocrotonate tautomerase: BCAH187_A3425, BCAH187_A5556.
Acetaldehyde <=> Acetyl-CoA. Acetaldehyde + CoA + NAD+ <=> Acetyl-CoA + NADH + H+ (R00228, EC 1.2.1.10). Catalysed by acetaldehyde dehydrogenase / alcohol dehydrogenase: BCAH187_A4504.
4-Methylcatechol <=> 2-Hydroxy-5-methyl-cis,cis-muconic semialdehyde. 4-Methylcatechol + Oxygen <=> 2-Hydroxy-5-methyl-cis,cis-muconic semialdehyde (R05295, EC 1.13.11.2). Catalysed by catechol 2,3-dioxygenase: BCAH187_A3546, BCAH187_A4491.
2-Hydroxy-5-methyl-cis,cis-muconate <=> 2-Oxo-5-methyl-cis-muconate (R05389, EC 5.3.2.6). Catalysed by 4-oxalocrotonate tautomerase: BCAH187_A3425, BCAH187_A5556.
3-Oxo-OPC8-CoA <=> OPC6-CoA. OPC6-CoA + Acetyl-CoA <=> CoA + 3-Oxo-OPC8-CoA (R07891, EC 2.3.1.16). Catalysed by acetyl-CoA acyltransferase: BCAH187_A5155.
3-Oxo-OPC6-CoA <=> OPC4-CoA. OPC4-CoA + Acetyl-CoA <=> CoA + 3-Oxo-OPC6-CoA (R07895, EC 2.3.1.16). Catalysed by acetyl-CoA acyltransferase: BCAH187_A5155.
3-Oxo-OPC4-CoA <=> (+)-7-Isojasmonic acid CoA. (+)-7-Isojasmonic acid CoA + Acetyl-CoA <=> CoA + 3-Oxo-OPC4-CoA (R07899, EC 2.3.1.16). Catalysed by acetyl-CoA acyltransferase: BCAH187_A5155.
Pyruvate <=> Oxaloacetate. ATP + Pyruvate + HCO3- <=> ADP + Orthophosphate + Oxaloacetate (R00344, EC 6.4.1.1). Catalysed by pyruvate carboxylase: pyc (BCAH187_A4065).
Acetoacetyl-CoA <=> (R)-3-Hydroxybutanoyl-CoA. (R)-3-Hydroxybutanoyl-CoA + NADP+ <=> Acetoacetyl-CoA + NADPH + H+ (R01977, EC 1.1.1.36). Catalysed by acetoacetyl-CoA reductase: phbB (BCAH187_A1470).
(R)-3-Hydroxybutanoyl-CoA <=> Crotonoyl-CoA. (R)-3-Hydroxybutanoyl-CoA <=> Crotonoyl-CoA + H2O (R03027, EC 4.2.1.55). Catalysed by 3-hydroxybutyryl-CoA dehydratase: BCAH187_A1466.
(2S)-Ethylmalonyl-CoA <=> (2R)-Ethylmalonyl-CoA (R09979, EC 5.1.99.1). Catalysed by methylmalonyl-CoA/ethylmalonyl-CoA epimerase: BCAH187_A2017.
2-Oxoglutarate <=> L-Glutamate. L-Glutamate + NADP+ + H2O <=> 2-Oxoglutarate + Ammonia + NADPH + H+ (R00248, EC 1.4.1.13). Catalysed by glutamate synthase (NADPH) large chain: BCAH187_A0586.
D-Erythrose 4-phosphate + Glycerone phosphate <=> Sedoheptulose 1,7-bisphosphate. Sedoheptulose 1,7-bisphosphate <=> Glycerone phosphate + D-Erythrose 4-phosphate (R01829, EC 4.1.2.13). Catalysed by fructose-bisphosphate aldolase, class II: fba2.
5-Aminopentanoate <=> 5-Oxopentanoate. 5-Aminopentanoate + 2-Oxoglutarate <=> 5-Oxopentanoate + L-Glutamate (R02274, EC 2.6.1.48). Catalysed by 4-aminobutyrate aminotransferase / (S)-3-amino-2-methylpropionate transaminase / 5-aminovalerate transaminase: gabT.
5-Oxopentanoate <=> Glutarate. 5-Oxopentanoate + NAD+ + H2O <=> Glutarate + NADH + H+ (R02401, EC 1.2.1.20). Catalysed by succinate-semialdehyde dehydrogenase / glutarate-semialdehyde dehydrogenase: gabD.
L-Lysine <=> D-Lysine (R00460, EC 5.1.1.10). Catalysed by amino-acid racemase: BCAH187_A2335, BCAH187_A4889.
Hydroxypyruvate <=> D-Glycerate. D-Glycerate + NAD+ <=> Hydroxypyruvate + NADH + H+ (R01388, EC 1.1.1.81). Catalysed by glyoxylate/hydroxypyruvate/2-ketogluconate reductase: BCAH187_A5047.
D-Glycerate <=> 2-Phospho-D-glycerate. D-Glycerate + ATP <=> 2-Phospho-D-glycerate + ADP (R08572, EC 2.7.1.165). Catalysed by glycerate 2-kinase: BCAH187_A0197.
2-Phosphoglycolate <=> Glycolate. 2-Phosphoglycolate + H2O <=> Glycolate + Orthophosphate (R01334, EC 3.1.3.18). Catalysed by phosphoglycolate phosphatase: BCAH187_A0398, BCAH187_A2332, BCAH187_A2343, BCAH187_A2914.
Glycolate + Oxygen <=> Glyoxylate + Hydrogen peroxide (R00475, EC 1.1.3.15). Catalysed by glycolate dehydrogenase FAD-linked subunit: BCAH187_A0418, glcD (BCAH187_A1450); glycolate dehydrogenase iron-sulfur subunit: BCAH187_A1449.
Hydroxypyruvate <=> D-Glycerate. D-Glycerate + NADP+ <=> Hydroxypyruvate + NADPH + H+ (R01392, EC 1.1.1.79, 1.1.1.81). Catalysed by glyoxylate/hydroxypyruvate/2-ketogluconate reductase: BCAH187_A5047.
Uridine <=> alpha-D-Ribose 1-phosphate. Uridine + Orthophosphate <=> Uracil + alpha-D-Ribose 1-phosphate (R01876, EC 2.4.2.2). Catalysed by pyrimidine-nucleoside phosphorylase: pyn1 (BCAH187_A2004), pyn2 (BCAH187_A4218).
D-Ribulose 1-phosphate <=> Glycerone phosphate. D-Ribulose 1-phosphate <=> Glycerone phosphate + Glycolaldehyde (R12696, EC 4.1.2.17). Catalysed by L-fuculose-phosphate aldolase: BCAH187_A0442, BCAH187_A3215.
2-Methoxy-6-all-trans-polyprenyl-1,4-benzoquinol <=> 5-Methoxy-2-methyl-3-(all-trans-polyprenyl)benzene-1,4-diol. S-Adenosyl-L-methionine + 2-Methoxy-6-all-trans-polyprenyl-1,4-benzoquinol <=> S-Adenosyl-L-homocysteine + 5-Methoxy-2-methyl-3-(all-trans-polyprenyl)benzene-1,4-diol (R09737, EC 2.1.1.201). Catalysed by demethylmenaquinone methyltransferase / 2-methoxy-6-polyprenyl-1,4-benzoquinol methylase: menG.
Cob(II)yrinate a,c diamide <=> Adenosyl cobyrinate a,c diamide. 2 ATP + 2 Cob(II)yrinate a,c diamide + [Reduced NADPH---hemoprotein reductase] <=> 2 Triphosphate + 2 Adenosyl cobyrinate a,c diamide + [Oxidized NADPH---hemoprotein reductase] (R12184, EC 2.5.1.17). Catalysed by cob(I)alamin adenosyltransferase: BCAH187_A1639.
2-Hydroxy-6-ketononatrienedioate <=> 2-Hydroxy-2,4-pentadienoate. 2-Hydroxy-6-ketononatrienedioate + H2O <=> 2-Hydroxy-2,4-pentadienoate + Fumarate (R06789, EC 3.7.1.14). Catalysed by 2-hydroxy-6-oxonona-2,4-dienedioate hydrolase: BCAH187_A3313.
(3S)-3-Hydroxyadipyl-CoA <=> 3-Oxoadipyl-CoA. (3S)-3-Hydroxyadipyl-CoA + NAD+ <=> 3-Oxoadipyl-CoA + NADH + H+ (R06941, EC 1.1.1.157). Catalysed by 3-hydroxybutyryl-CoA dehydrogenase: BCAH187_A5521.
3-Oxoadipyl-CoA <=> Succinyl-CoA. Succinyl-CoA + Acetyl-CoA <=> CoA + 3-Oxoadipyl-CoA (R00829, EC 2.3.1.16). Catalysed by acetyl-CoA acyltransferase: BCAH187_A5155.
L-Galactose <=> L-Galactono-1,4-lactone. L-Galactose + NAD+ <=> L-Galactono-1,4-lactone + NADH + H+ (R07675, EC 1.1.1.122). Catalysed by D-threo-aldose 1-dehydrogenase: BCAH187_A3441.
Oxaloacetate <=> L-Aspartate. L-Aspartate + 2-Oxoglutarate <=> Oxaloacetate + L-Glutamate (R00355, EC 2.6.1.1). Catalysed by aspartate aminotransferase: aspB (BCAH187_A1712).
N-Acetyl-L-citrulline <=> L-Citrulline. N-Acetyl-L-citrulline + H2O <=> Acetate + L-Citrulline (R09107, EC 3.5.1.16). Catalysed by acetylornithine deacetylase: BCAH187_A2405.
Anthraniloyl-CoA <=> 2-Methylquinolin-4-ol. Anthraniloyl-CoA + 2 Malonyl-CoA <=> 2-Methylquinolin-4-ol + 3 CO2 + 3 CoA (R12049, EC 2.3.1.-). Catalysed by acyl carrier protein: acpP (BCAH187_A3898).
Indoleglycerol phosphate <=> Indole. Indoleglycerol phosphate <=> Indole + D-Glyceraldehyde 3-phosphate (R02340, EC 4.2.1.20). Catalysed by tryptophan synthase alpha chain: trpA; tryptophan synthase beta chain: trpB.
2,3,4,5-Tetrahydrodipicolinate <=> LL-2,6-Diaminoheptanedioate. LL-2,6-Diaminoheptanedioate + 2-Oxoglutarate <=> 2,3,4,5-Tetrahydrodipicolinate + L-Glutamate + H2O (R07613, EC 2.6.1.83). Catalysed by LL-diaminopimelate aminotransferase: BCAH187_A2948.
Acetate <=> Acetyl-CoA. ATP + Acetate + CoA <=> AMP + Diphosphate + Acetyl-CoA (R00235, EC 6.2.1.1). Catalysed by acetyl-CoA synthetase: BCAH187_A2609, BCAH187_A4780, acsA (BCAH187_A4797).
5,10-Methylenetetrahydrofolate <=> 5-Methyltetrahydrofolate. 5-Methyltetrahydrofolate + NAD+ <=> 5,10-Methylenetetrahydrofolate + NADH + H+ (R07168, EC 1.5.1.54). Catalysed by methionine synthase / methylenetetrahydrofolate reductase (NADH): BCAH187_A4386.
2-Oxo-3-hydroxy-4-phosphobutanoate <=> O-Phospho-4-hydroxy-L-threonine. O-Phospho-4-hydroxy-L-threonine + 2-Oxoglutarate <=> 2-Oxo-3-hydroxy-4-phosphobutanoate + L-Glutamate (R05085, EC 2.6.1.52). Catalysed by phosphoserine aminotransferase: serC.
L-4-Hydroxyphenylglycine + L-Arginine + L-Serine <=> Nocardicin G. 5 ATP + 3 L-4-Hydroxyphenylglycine + L-Arginine + L-Serine + H2O <=> 5 AMP + 5 Diphosphate + Nocardicin G + L-4-Hydroxyphenylglycyl-L-arginine (R10880). Catalysed by MbtH protein: BCAH187_A2473.
2-Dehydro-3-deoxy-D-gluconate <=> 2-Dehydro-3-deoxy-6-phospho-D-gluconate. ATP + 2-Dehydro-3-deoxy-D-gluconate <=> ADP + 2-Dehydro-3-deoxy-6-phospho-D-gluconate (R01541, EC 2.7.1.45). Catalysed by 2-dehydro-3-deoxygluconokinase: BCAH187_A4985.
D-Glyceraldehyde 3-phosphate <=> 3-Phospho-D-glycerate. D-Glyceraldehyde 3-phosphate + NADP+ + H2O <=> 3-Phospho-D-glycerate + NADPH + H+ (R01058, EC 1.2.1.9). Catalysed by glyceraldehyde-3-phosphate dehydrogenase (NADP+): gapN (BCAH187_A1032).
Thiamin monophosphate <=> Thiamine. Thiamin monophosphate + H2O <=> Thiamine + Orthophosphate (R02135, EC 3.1.3.1, 3.1.3.100). Catalysed by alkaline phosphatase: BCAH187_A3036, BCAH187_A4478; ribosome biogenesis GTPase / thiamine phosphate phosphatase: BCAH187_A2121, BCAH187_A3909.
Thiamine <=> Thiamin diphosphate. ATP + Thiamine <=> AMP + Thiamin diphosphate (R00619, EC 2.7.6.2). Catalysed by thiamine pyrophosphokinase: BCAH187_A3907.
UDP-N-acetyl-alpha-D-glucosamine <=> UDP-2-acetamido-4-dehydro-2,6-dideoxyglucose. UDP-N-acetyl-alpha-D-glucosamine <=> UDP-2-acetamido-4-dehydro-2,6-dideoxyglucose + H2O (R10266, EC 4.2.1.135). Catalysed by UDP-N-acetylglucosamine 4,6-dehydratase: BCAH187_A5448.
2-trans,6-trans-Farnesal <=> Farnesoic acid. 2-trans,6-trans-Farnesal + NAD+ + H2O <=> Farnesoic acid + NADH + H+ (R08146, EC 1.2.1.3). Catalysed by aldehyde dehydrogenase (NAD+): BCAH187_A1438, BCAH187_A2882, BCAH187_A3572, BCAH187_A3579.
L-Threonine <=> 2-Oxobutanoate. L-Threonine <=> 2-Oxobutanoate + Ammonia (R00996, EC 4.3.1.19). Catalysed by threonine dehydratase: ilvA (BCAH187_A1970), tdcB (BCAH187_A2565).
7,8-Dihydroneopterin 3'-triphosphate <=> 6-Pyruvoyltetrahydropterin. 7,8-Dihydroneopterin 3'-triphosphate <=> 6-Pyruvoyltetrahydropterin + Triphosphate (R04286, EC 4.2.3.12). Catalysed by 6-pyruvoyltetrahydropterin/6-carboxytetrahydropterin synthase: BCAH187_A1498.
Ammonia <=> L-Glutamine. ATP + L-Glutamate + Ammonia <=> ADP + Orthophosphate + L-Glutamine (R00253, EC 6.3.1.2). Catalysed by glutamine synthetase: glnA (BCAH187_A3754).
(2R)-3-Sulfolactate <=> 3-Sulfopyruvate. (2R)-3-Sulfolactate + NAD+ <=> 3-Sulfopyruvate + NADH + H+ (R07136, EC 1.1.1.37). Catalysed by malate dehydrogenase: mdh.
L-Arginine <=> L-Ornithine + Urea. L-Arginine + H2O <=> L-Ornithine + Urea (R00551, EC 3.5.3.1). Catalysed by arginase: rocF (BCAH187_A0198).
L-Tyrosine <=> 3-(4-Hydroxyphenyl)pyruvate. L-Tyrosine + 2-Oxoglutarate <=> 3-(4-Hydroxyphenyl)pyruvate + L-Glutamate (R00734, EC 2.6.1.1, 2.6.1.9). Catalysed by aspartate aminotransferase: aspB; histidinol-phosphate aminotransferase: hisC1, hisC2.
3-(4-Hydroxyphenyl)pyruvate <=> Homogentisate. 3-(4-Hydroxyphenyl)pyruvate + Oxygen <=> Homogentisate + CO2 (R02521, EC 1.13.11.27). Catalysed by 4-hydroxyphenylpyruvate dioxygenase: hppD (BCAH187_A0274).
Homogentisate <=> 4-Maleylacetoacetate. Homogentisate + Oxygen <=> 4-Maleylacetoacetate (R02519, EC 1.13.11.5). Catalysed by homogentisate 1,2-dioxygenase: BCAH187_A0276.
Propanoyl-CoA <=> Propenoyl-CoA. Electron-transferring flavoprotein + Propanoyl-CoA <=> Reduced electron-transferring flavoprotein + Propenoyl-CoA (R04432, EC 1.3.8.1). Catalysed by butyryl-CoA dehydrogenase: BCAH187_A5519.
3-Oxopropanoate <=> Acetyl-CoA. 3-Oxopropanoate + CoA + NAD+ <=> Acetyl-CoA + CO2 + NADH + H+ (R00705, EC 1.2.1.18, 1.2.1.27). Catalysed by malonate-semialdehyde dehydrogenase (acetylating) / methylmalonate-semialdehyde dehydrogenase: mmsA1 (BCAH187_A2455).
3-Oxopropanoate <=> Acetyl-CoA. 3-Oxopropanoate + CoA + NADP+ <=> Acetyl-CoA + CO2 + NADPH + H+ (R00706, EC 1.2.1.18). Catalysed by malonate-semialdehyde dehydrogenase (acetylating) / methylmalonate-semialdehyde dehydrogenase: mmsA1.
O-Phospho-L-homoserine <=> L-Threonine. O-Phospho-L-homoserine + H2O <=> L-Threonine + Orthophosphate (R01466, EC 4.2.3.1). Catalysed by threonine synthase: thrC (BCAH187_A2074).
Acetoacetate <=> (R)-3-Hydroxybutanoate. (R)-3-Hydroxybutanoate + NAD+ <=> Acetoacetate + NADH + H+ (R01361, EC 1.1.1.30). Catalysed by 3-hydroxybutyrate dehydrogenase: BCAH187_A4157.
L-Serine <=> Pyruvate. L-Serine <=> Pyruvate + Ammonia (R00220, EC 4.3.1.17, 4.3.1.19). Catalysed by L-serine dehydratase: sdaAA2 (BCAH187_A4271), sdaAB2 (BCAH187_A4272); threonine dehydratase: ilvA, tdcB.
3-Aminopropanal <=> beta-Alanine. 3-Aminopropanal + NAD+ + H2O <=> beta-Alanine + NADH + H+ (R00904, EC 1.2.1.3). Catalysed by aldehyde dehydrogenase (NAD+): BCAH187_A1438, BCAH187_A2882, BCAH187_A3572, BCAH187_A3579.
8-Amino-7-(carboxyamino)nonanoate <=> Dethiobiotin. 8-Amino-7-(carboxyamino)nonanoate + ATP <=> Dethiobiotin + ADP + Orthophosphate (R12934, EC 6.3.3.3). Catalysed by dethiobiotin synthetase: bioD.
UDP-N-acetyl-alpha-D-glucosamine <=> UDP-N-acetyl-2-amino-2-deoxy-D-glucuronate. UDP-N-acetyl-alpha-D-glucosamine + 2 NAD+ + H2O <=> UDP-N-acetyl-2-amino-2-deoxy-D-glucuronate + 2 NADH + 2 H+ (R00421, EC 1.1.1.136). Catalysed by UDP-N-acetyl-D-glucosamine dehydrogenase: BCAH187_A0562.
Decaprenol phosphate + UDP-N-acetyl-D-glucosamine <=> GlcNAc-pyrophosphoryldecaprenol. UDP-N-acetyl-D-glucosamine + Decaprenol phosphate <=> UMP + GlcNAc-pyrophosphoryldecaprenol (R12075, EC 2.7.8.35). Catalysed by UDP-GlcNAc:undecaprenyl-phosphate/decaprenyl-phosphate GlcNAc-1-phosphate transferase: BCAH187_A5367.
1D-myo-Inositol 3-phosphate <=> myo-Inositol. 1D-myo-Inositol 3-phosphate + H2O <=> myo-Inositol + Orthophosphate (R01187, EC 3.1.3.25). Catalysed by myo-inositol-1(or 4)-monophosphatase: BCAH187_A4077.
Glycerone <=> Glycerone phosphate. ATP + Glycerone <=> ADP + Glycerone phosphate (R01011, EC 2.7.1.29). Catalysed by triose/dihydroxyacetone kinase / FAD-AMP lyase (cyclizing): dhaK (BCAH187_A1132).
1-Acyl-sn-glycerol 3-phosphate <=> Phosphatidate. Phosphatidate + CoA <=> 1-Acyl-sn-glycerol 3-phosphate + Acyl-CoA (R02241, EC 2.3.1.51). Catalysed by 1-acyl-sn-glycerol-3-phosphate acyltransferase: BCAH187_A0250, BCAH187_A2352.
[Lipoyl-carrier protein E2]-N6-octanoyl-L-lysine <=> Enzyme N6-(dihydrolipoyl)lysine. [Lipoyl-carrier protein E2]-N6-octanoyl-L-lysine + [Fe-S] cluster scaffold protein carrying a [4Fe-4S]2+ cluster + 2 S-Adenosyl-L-methionine + 2 Reduced [2Fe-2S] ferredoxin + 8 H+ <=> Enzyme N6-(dihydrolipoyl)lysine + [Fe-S] cluster scaffold protein + 2 Hydrogen sulfide + 4 Fe2+ + 2 L-Methionine + 2 5'-Deoxyadenosine + 2 Oxidized [2Fe-2S] ferredoxin (R12423, EC 2.8.1.8). Catalysed by lipoyl synthase: lipA.
2,5-Dioxopentanoate <=> 2-Oxoglutarate. 2,5-Dioxopentanoate + NADP+ + H2O <=> 2-Oxoglutarate + NADPH + H+ (R00264, EC 1.2.1.3). Catalysed by aldehyde dehydrogenase (NAD+): BCAH187_A1438, BCAH187_A2882, BCAH187_A3572, BCAH187_A3579.
1,6-Anhydro-N-acetyl-beta-muramate <=> N-Acetylmuramic acid 6-phosphate. ATP + 1,6-Anhydro-N-acetyl-beta-muramate + H2O <=> ADP + N-Acetylmuramic acid 6-phosphate (R12755, EC 2.7.1.170). Catalysed by anhydro-N-acetylmuramic acid kinase: BCAH187_A2561.
Chorismate <=> Prephenate (R01715, EC 5.4.99.5). Catalysed by 3-deoxy-7-phosphoheptulonate synthase / chorismate mutase: BCAH187_A3004.
Prephenate <=> Phenylpyruvate. Prephenate <=> Phenylpyruvate + H2O + CO2 (R01373, EC 4.2.1.51). Catalysed by prephenate dehydratase: pheA (BCAH187_A4567).
Phenylpyruvate <=> L-Phenylalanine. L-Phenylalanine + 2-Oxoglutarate <=> Phenylpyruvate + L-Glutamate (R00694, EC 2.6.1.1, 2.6.1.9). Catalysed by aspartate aminotransferase: aspB; histidinol-phosphate aminotransferase: hisC1, hisC2.
Prephenate <=> 3-(4-Hydroxyphenyl)pyruvate. Prephenate + NAD+ <=> 3-(4-Hydroxyphenyl)pyruvate + CO2 + NADH + H+ (R01728, EC 1.3.1.12). Catalysed by prephenate dehydrogenase: tyrA (BCAH187_A3001).
alpha-D-Glucose 6-phosphate <=> D-Glucose 1-phosphate. D-Glucose 1-phosphate <=> alpha-D-Glucose 6-phosphate (R00959, EC 5.4.2.2). Catalysed by phosphoglucomutase: BCAH187_A5064.
L-Ornithine <=> D-Ornithine (R00672, EC 5.1.1.10). Catalysed by amino-acid racemase: BCAH187_A2335, BCAH187_A4889.
L-Arogenate <=> L-Phenylalanine. L-Arogenate <=> L-Phenylalanine + H2O + CO2 (R00691, EC 4.2.1.51). Catalysed by prephenate dehydratase: pheA.
L-Glutamate 5-semialdehyde <=> L-Glutamate. L-Glutamate 5-semialdehyde + NADP+ + H2O <=> L-Glutamate + NADPH + H+ (R13148, EC 1.2.1.88). Catalysed by 1-pyrroline-5-carboxylate dehydrogenase: BCAH187_A0381.
Nitrate <=> Nitrite. Nitrate + Hydroquinone <=> Nitrite + Quinone + H2O (R09497, EC 1.7.5.1). Catalysed by nitrate reductase / nitrite oxidoreductase, alpha subunit: narG; nitrate reductase / nitrite oxidoreductase, beta subunit: narH; nitrate reductase gamma subunit: narI.
UDP-N-acetyl-alpha-D-glucosamine <=> UDP-N-acetyl-D-mannosamine (R00420, EC 5.1.3.14). Catalysed by UDP-N-acetylglucosamine 2-epimerase (non-hydrolysing): BCAH187_A5365.
Hexadecanoic acid <=> Palmitoyl-CoA. ATP + Hexadecanoic acid + CoA <=> AMP + Palmitoyl-CoA + Diphosphate (R01280, EC 6.2.1.3). Catalysed by long-chain-fatty-acid---CoA ligase: BCAH187_A1250, fadD (BCAH187_A4654).
Ubiquinone + NADH + H+ => Ubiquinol + NAD+. Ubiquinone + NADH + H+ + 4 H+ <=> Ubiquinol + NAD+ + 4 H+ (R11945, EC 7.1.1.2). Catalysed by NADH-quinone oxidoreductase subunit A: nuoA (BCAH187_A5476); NADH-quinone oxidoreductase subunit B: nuoB (BCAH187_A5475); NADH-quinone oxidoreductase subunit C: BCAH187_A5474; NADH-quinone oxidoreductase subunit D: nuoD (BCAH187_A5473); NADH-quinone oxidoreductase subunit H: nuoH (BCAH187_A5472); NADH-quinone oxidoreductase subunit I: nuoI (BCAH187_A5471); NADH-quinone oxidoreductase subunit J: nuoJ (BCAH187_A5470); NADH-quinone oxidoreductase subunit K: nuoK (BCAH187_A5469); NADH-quinone oxidoreductase subunit L: nuoL (BCAH187_A5468); NADH-quinone oxidoreductase subunit M: nuoM (BCAH187_A5467); NADH-quinone oxidoreductase subunit N: nuoN (BCAH187_A5466).
D-Ribose 5-phosphate <=> 5-Phospho-alpha-D-ribose 1-diphosphate. ATP + D-Ribose 5-phosphate <=> AMP + 5-Phospho-alpha-D-ribose 1-diphosphate (R01049, EC 2.7.6.1). Catalysed by ribose-phosphate pyrophosphokinase: prsA (BCAH187_A0059).
D-Ribose 5-phosphate + D-Glyceraldehyde 3-phosphate + L-Glutamine <=> Pyridoxal phosphate. D-Ribose 5-phosphate + D-Glyceraldehyde 3-phosphate + L-Glutamine <=> Pyridoxal phosphate + L-Glutamate + 3 H2O + Orthophosphate (R10089, EC 4.3.3.6). Catalysed by pyridoxal 5'-phosphate synthase pdxS subunit: BCAH187_A0016; pyridoxal 5'-phosphate synthase pdxT subunit: pdxT (BCAH187_A0017).
2-Oxoadipate <=> Glutaryl-CoA. 2-Oxoadipate + CoA + NAD+ <=> Glutaryl-CoA + CO2 + NADH + H+ (R01933, EC 1.2.1.-). Catalysed by dihydrolipoyl dehydrogenase: acoL, pdhD, bfmbC; 2-oxoglutarate dehydrogenase E2 component (dihydrolipoamide succinyltransferase): odhB.
Malonyl-[acyl-carrier protein] + Hexadecanoyl-[acp] <=> 3-Oxostearoyl-[acp]. Hexadecanoyl-[acp] + Malonyl-[acyl-carrier protein] <=> 3-Oxostearoyl-[acp] + Acyl-carrier protein + CO2 (R07762, EC 2.3.1.179). Catalysed by 3-oxoacyl-[acyl-carrier-protein] synthase II: fabF.
3-Oxostearoyl-[acp] <=> (3R)-3-Hydroxyoctadecanoyl-[acyl-carrier protein]. 3-Oxostearoyl-[acp] + NADPH + H+ <=> (3R)-3-Hydroxyoctadecanoyl-[acyl-carrier protein] + NADP+ (R07763, EC 1.1.1.100). Catalysed by 3-oxoacyl-[acyl-carrier protein] reductase: BCAH187_A0216, BCAH187_A3239, BCAH187_A3363, BCAH187_A3420, BCAH187_A3580, BCAH187_A3833, fabG, BCAH187_A4753.
(3R)-3-Hydroxyoctadecanoyl-[acyl-carrier protein] <=> (2E)-Octadecenoyl-[acp]. (3R)-3-Hydroxyoctadecanoyl-[acyl-carrier protein] <=> (2E)-Octadecenoyl-[acp] + H2O (R07764, EC 2.3.1.-, 4.2.1.-). Catalysed by 3-hydroxyacyl-[acyl-carrier-protein] dehydratase: BCAH187_A2949, fabZ.
(2E)-Octadecenoyl-[acp] <=> Octadecanoyl-[acyl-carrier protein]. (2E)-Octadecenoyl-[acp] + NADH + H+ <=> Octadecanoyl-[acyl-carrier protein] + NAD+ (R07765, EC 1.3.1.9). Catalysed by enoyl-[acyl-carrier protein] reductase I: fabI.
Octanoic acid <=> [Lipoyl-carrier protein E2]-N6-octanoyl-L-lysine. ATP + Octanoic acid + Lipoyl-carrier protein E2 <=> [Lipoyl-carrier protein E2]-N6-octanoyl-L-lysine + AMP + Diphosphate (R12429, EC 6.3.1.20). Catalysed by lipoate---protein ligase: BCAH187_A1248.
Retinol <=> Retinal. Retinol + NAD+ <=> Retinal + NADH + H+ (R02124, EC 1.1.1.1). Catalysed by alcohol dehydrogenase: BCAH187_A2334, BCAH187_A2642, BCAH187_A3528; S-(hydroxymethyl)glutathione dehydrogenase / alcohol dehydrogenase: BCAH187_A3155, BCAH187_C0241; alcohol dehydrogenase, propanol-preferring: BCAH187_A2378.
CoA <=> Acyl-carrier protein. CoA + Apo-[acyl-carrier protein] <=> Adenosine 3',5'-bisphosphate + Acyl-carrier protein (R01625, EC 2.7.8.7). Catalysed by holo-[acyl-carrier protein] synthase: acpS (BCAH187_A0284).
Butanoyl-CoA <=> Acetoacetyl-CoA. Butanoyl-CoA + Acetoacetate <=> Butanoic acid + Acetoacetyl-CoA (R01365, EC 2.8.3.9). Catalysed by acetate CoA/acetoacetate CoA-transferase alpha subunit: atoD (BCAH187_A2403); acetate CoA/acetoacetate CoA-transferase beta subunit: BCAH187_A2404.
Acetoacetyl-CoA <=> Acetoacetate. Acetoacetyl-CoA + Acetate <=> Acetoacetate + Acetyl-CoA (R01359, EC 2.8.3.8). Catalysed by acetate CoA/acetoacetate CoA-transferase alpha subunit: atoD; acetate CoA/acetoacetate CoA-transferase beta subunit: BCAH187_A2404.
Acetoacetyl-CoA <=> (S)-3-Hydroxybutanoyl-CoA. (S)-3-Hydroxybutanoyl-CoA + NADP+ <=> Acetoacetyl-CoA + NADPH + H+ (R01976, EC 1.1.1.157). Catalysed by 3-hydroxybutyryl-CoA dehydrogenase: BCAH187_A5521.
(R)-3-Hydroxybutanoyl-CoA <=> Poly-beta-hydroxybutyrate. n (R)-3-Hydroxybutanoyl-CoA <=> Poly-beta-hydroxybutyrate + n CoA (R04254, EC 2.3.1.304). Catalysed by poly[(R)-3-hydroxyalkanoate] polymerase subunit PhaC: phaC (BCAH187_A1471).
3-Oxopropanoate <=> beta-Alanine. beta-Alanine + 2-Oxoglutarate <=> 3-Oxopropanoate + L-Glutamate (R00908, EC 2.6.1.19). Catalysed by 4-aminobutyrate aminotransferase / (S)-3-amino-2-methylpropionate transaminase / 5-aminovalerate transaminase: gabT.
Propanoyl-CoA <=> Propanoyl phosphate. Propanoyl-CoA + Orthophosphate <=> Propanoyl phosphate + CoA (R00921, EC 2.3.1.8). Catalysed by phosphate acetyltransferase: pta.
Propanoyl-CoA <=> 2-Methylacetoacetyl-CoA. Propanoyl-CoA + Acetyl-CoA <=> CoA + 2-Methylacetoacetyl-CoA (R00927, EC 2.3.1.16). Catalysed by acetyl-CoA acyltransferase: BCAH187_A5155.
Propanoyl-CoA <=> Enzyme N6-(S-propyldihydrolipoyl)lysine. Propanoyl-CoA + Enzyme N6-(dihydrolipoyl)lysine <=> CoA + Enzyme N6-(S-propyldihydrolipoyl)lysine (R10998, EC 2.3.1.168). Catalysed by 2-oxoisovalerate dehydrogenase E2 component (dihydrolipoyl transacylase): bfmbB.
Fumarate <=> L-Aspartate. L-Aspartate <=> Fumarate + Ammonia (R00490, EC 4.3.1.1). Catalysed by aspartate ammonia-lyase: aspA1 (BCAH187_A0736), aspA2 (BCAH187_A1921), aspA3 (BCAH187_A3158).
L-Glutamate <=> L-Glutamine. L-Glutamine + H2O <=> L-Glutamate + Ammonia (R00256, EC 3.5.1.2, 6.3.5.5). Catalysed by glutaminase: glsA1 (BCAH187_A0555), glsA2 (BCAH187_A3171); carbamoyl-phosphate synthase large subunit: carB; carbamoyl-phosphate synthase small subunit: BCAH187_A3936; phosphoribosylformylglycinamidine synthase subunit PurQ / glutaminase: purQ.
2-Oxoglutaramate <=> 2-Oxoglutarate. 2-Oxoglutaramate + H2O <=> 2-Oxoglutarate + Ammonia (R00269, EC 3.5.1.3). Catalysed by omega-amidase: BCAH187_A4165.
L-Glutamate <=> D-Glutamate (R00260, EC 5.1.1.3). Catalysed by glutamate racemase: murI (BCAH187_A1031), racE2 (BCAH187_A4623).
2-Oxoglutarate <=> L-Glutamate. 2 L-Glutamate + NADP+ <=> L-Glutamine + 2-Oxoglutarate + NADPH + H+ (R00114, EC 1.4.1.13). Catalysed by glutamate synthase (NADPH) large chain: BCAH187_A0586.
L-Glutamate <=> (S)-1-Pyrroline-5-carboxylate. (S)-1-Pyrroline-5-carboxylate + NAD+ + 2 H2O <=> L-Glutamate + NADH + H+ (R00707, EC 1.2.1.88). Catalysed by 1-pyrroline-5-carboxylate dehydrogenase: BCAH187_A0381.
2-Oxoglutarate <=> L-Glutamate. L-Glutamate + NAD+ + H2O <=> 2-Oxoglutarate + Ammonia + NADH + H+ (R00243, EC 1.4.1.2). Catalysed by glutamate dehydrogenase: gudB (BCAH187_A1652).
Glyoxylate <=> Glycolate. Glycolate + NADP+ <=> Glyoxylate + NADPH + H+ (R00465, EC 1.1.1.79). Catalysed by glyoxylate/hydroxypyruvate/2-ketogluconate reductase: BCAH187_A5047.
(4R)-4-Hydroxy-2-oxoglutarate <=> L-erythro-4-Hydroxyglutamate. L-erythro-4-Hydroxyglutamate + 2-Oxoglutarate <=> (4R)-4-Hydroxy-2-oxoglutarate + L-Glutamate (R05052, EC 2.6.1.1). Catalysed by aspartate aminotransferase: aspB.
L-erythro-4-Hydroxyglutamate <=> L-1-Pyrroline-3-hydroxy-5-carboxylate. L-1-Pyrroline-3-hydroxy-5-carboxylate + NAD+ + 2 H2O <=> L-erythro-4-Hydroxyglutamate + NADH + H+ (R04444, EC 1.2.1.88). Catalysed by 1-pyrroline-5-carboxylate dehydrogenase: BCAH187_A0381.
L-erythro-4-Hydroxyglutamate <=> L-1-Pyrroline-3-hydroxy-5-carboxylate. L-1-Pyrroline-3-hydroxy-5-carboxylate + NADP+ + 2 H2O <=> L-erythro-4-Hydroxyglutamate + NADPH + H+ (R04445, EC 1.2.1.88). Catalysed by 1-pyrroline-5-carboxylate dehydrogenase: BCAH187_A0381.
L-erythro-4-Hydroxyglutamate <=> L-4-Hydroxyglutamate semialdehyde. L-erythro-4-Hydroxyglutamate + NADH + H+ <=> L-4-Hydroxyglutamate semialdehyde + NAD+ + H2O (R05051, EC 1.2.1.88). Catalysed by 1-pyrroline-5-carboxylate dehydrogenase: BCAH187_A0381.
(4R)-4-Hydroxy-2-oxoglutarate <=> L-erythro-4-Hydroxyglutamate. D-Aspartate + (4R)-4-Hydroxy-2-oxoglutarate <=> Oxaloacetate + L-erythro-4-Hydroxyglutamate (R05053, EC 2.6.1.21). Catalysed by D-alanine transaminase: dat1 (BCAH187_A2366), dat2 (BCAH187_A5405).
Glyoxylate <=> Glycolate. Glycolate + Acceptor <=> Glyoxylate + Reduced acceptor (R00476, EC 1.1.99.14). Catalysed by glycolate dehydrogenase FAD-linked subunit: BCAH187_A0418, glcD; glycolate dehydrogenase iron-sulfur subunit: BCAH187_A1449.

The pathway described above: Metabolic pathways - Bacillus cereus AH187
KEGG pathway bcr01100
